NP_bin_67_pep (JianfengLiu1/Biohydrogen_GEMs_iMeta): Reactions with no subsystem
Organism: an organism or community that the file does not name
133 reactions and 3 genes.

1. L-aspartate oxidase (deaminating; oxaloacetate)
   L-Aspartate + H2O + O2 → Hydrogen peroxide + H+ + Ammonia + Oxaloacetate  (cytosol)
   Genes: NP_bin_67_GM000140

2. Catalase  periplasm
   2 Hydrogen peroxide → 2 H2O + O2  (periplasm)

3. NADH oxidase, EC 1.6.3.1, 1.6.3.3
   H+ + NADH + O2 → Hydrogen peroxide + NAD+  (cytosol)
   Genes: NP_bin_67_GM001049 and NP_bin_67_GM001050

4. (S)-Propane-1,2-diol exchange
   (S)-Propane-1,2-diol ⇌  (extracellular space)

5. 1,3-Propanediol exchange
   1,3-Propanediol ⇌  (extracellular space)

6. 2 Phosphoglycolate exchange
   2-Phosphoglycolate ⇌  (extracellular space)

7. 4-Aminobutanoate exchange
   4-Aminobutanoate ⇌  (extracellular space)

8. L-alanine-D-glutamate-meso-2,6-diaminoheptanedioate-D-alanine exchange
   L-alanine-D-glutamate-meso-2,6-diaminoheptanedioate-D-alanine ⇌  (extracellular space)

9. Alpha L Arabinan exchange
   Alpha L Arabinan ⇌  (extracellular space)

10. R  3 hydroxydecanoic acid exchange
   3 hydroxydecanoic acid ⇌  (extracellular space)

11. Acetaldehyde exchange
   Acetaldehyde ⇌  (extracellular space)

12. N-Acetylmuramate exchange
   N-Acetylmuramate ⇌  (extracellular space)

13. N-Acetylneuraminate exchange
   N-Acetylneuraminate ⇌  (extracellular space)

14. EX actn R LPAREN e RPAREN
   R Acetoin ⇌  (extracellular space)

15. Adenosine exchange
   Adenosine ⇌  (extracellular space)

16. Ala L asp L exchange
   Ala L asp L ⇌  (extracellular space)

17. Ala L glu L exchange
   Ala L glu L ⇌  (extracellular space)

18. L-Alanine exchange
   L-Alanine ⇌  (extracellular space)

19. N-Acetyl-D-glucosamine(anhydrous)N-Acetylmuramic acid exchange
   N-Acetyl-D-glucosamine(anhydrous)N-Acetylmuramic acid ⇌  (extracellular space)

20. D Arabinose exchange
   D Arabinose ⇌  (extracellular space)

21. L-Arabinose exchange
   L-Arabinose ⇌  (extracellular space)

22. L-Arginine exchange
   L-Arginine ⇌  (extracellular space)

23. L-Asparagine exchange
   L-Asparagine ⇌  (extracellular space)

24. L-Aspartate exchange
   L-Aspartate ⇌  (extracellular space)

25. Benzoate exchange
   Benzoate ⇌  (extracellular space)

26. Calcium exchange, EC 3.6.3.8
   Calcium ⇌  (extracellular space)

27. Cellobiose exchange
   Cellobiose ⇌  (extracellular space)

28. Cys-Gly exchange
   Cys Gly ⇌  (extracellular space)

29. Choline exchange
   Choline ⇌  (extracellular space)

30. Chloride exchange
   Chloride ⇌  (extracellular space)

31. CO2 exchange
   CO2 ⇌  (extracellular space)

32. EX coa LPAREN e RPAREN
   CoA ⇌  (extracellular space)

33. Co2+ exchange
   Co2+ ⇌  (extracellular space)

34. Cytosine exchange
   Cytosine ⇌  (extracellular space)

35. Cu2+ exchange
   Copper ⇌  (extracellular space)

36. L-Cysteine exchange
   L-Cysteine ⇌  (extracellular space)

37. Dextrin exchange
   Dextrin ⇌  (extracellular space)

38. Deoxy D Ribose exchange
   Deoxyribose ⇌  (extracellular space)

39. Fe2+ exchange
   Fe2+ ⇌  (extracellular space)

40. Fe3+ exchange
   Iron (Fe3+) ⇌  (extracellular space)

41. Fe(III)dicitrate exchange
   Fe(III)dicitrate ⇌  (extracellular space)

42. Ferrypyoverdine  P putida KT2440 specific  exchange
   Ferrypyoverdine P putida KT2440 specific ⇌  (extracellular space)

43. EX fol LPAREN e RPAREN
   Folate ⇌  (extracellular space)

44. D-Fructose exchange
   D-Fructose ⇌  (extracellular space)

45. D-Galactose exchange
   D-Galactose ⇌  (extracellular space)

46. D-Glucose exchange
   D-Glucose ⇌  (extracellular space)

47. EX_glc__aD_e
   Alpha D-glucose ⇌  (extracellular space)

48. D-Gluconate exchange
   D-Gluconate ⇌  (extracellular space)

49. L-Glutamine exchange
   L-Glutamine ⇌  (extracellular space)

50. L-Glutamate exchange
   L-Glutamate ⇌  (extracellular space)

51. Beta-1,3/1,4-glucan (Barley, n=4, Glc beta1->3,4 Glc) exchange
   Beta-1,3/1,4-glucan (Barley, n=4, Glc beta1->3,4 Glc) ⇌  (extracellular space)

52. Beta-1,3/1,4-glucan (Barley, n=6, Glc beta1->3,4 Glc) exchange
   Beta-1,3/1,4-glucan (Barley, n=6, Glc beta1->3,4 Glc) ⇌  (extracellular space)

53. Gly asn L exchange
   Gly asn L ⇌  (extracellular space)

54. Gly asp L exchange
   Gly asp L ⇌  (extracellular space)

55. Glycine exchange
   Glycine ⇌  (extracellular space)

56. Gly glu L exchange
   Gly glu L ⇌  (extracellular space)

57. Gly pro L exchange
   Gly pro L C7H12N2O3 ⇌  (extracellular space)

58. D-Glyceraldehyde exchange
   D-Glyceraldehyde ⇌  (extracellular space)

59. Glycine betaine exchange
   Glycine betaine ⇌  (extracellular space)

60. Glycerol 3-phosphate exchange
   Glycerol 3-phosphate ⇌  (extracellular space)

61. Glycerol exchange
   Glycerol ⇌  (extracellular space)

62. Glycolate exchange
   Glycolate ⇌  (extracellular space)

63. Reduced glutathione exchange
   Reduced glutathione ⇌  (extracellular space)

64. Guanine exchange
   Guanine ⇌  (extracellular space)

65. Hydrogen peroxide exchange
   Hydrogen peroxide ⇌  (extracellular space)

66. H2O exchange
   H2O ⇌  (extracellular space)

67. Hydrogen sulfide exchange
   Hydrogen sulfide ⇌  (extracellular space)

68. H+ exchange
   H+ ⇌  (extracellular space)

69. Hexadecanoate (n-C16:0) exchange
   Hexadecanoate (n-C16:0) ⇌  (extracellular space)

70. Hexadecenoate (n-C16:1) exchange
   Hexadecenoate (n-C16:1) ⇌  (extracellular space)

71. L-Histidine exchange
   L-Histidine ⇌  (extracellular space)

72. Hypoxanthine exchange
   Hypoxanthine ⇌  (extracellular space)

73. EX_ibtol_e
   Isobutanol ⇌  (extracellular space)

74. L-Isoleucine exchange
   L-Isoleucine ⇌  (extracellular space)

75. Myo-Inositol exchange
   Myo-Inositol ⇌  (extracellular space)

76. EX_ival_e
   Isovalerate ⇌  (extracellular space)

77. K+ exchange
   Potassium ⇌  (extracellular space)

78. L-Lactate exchange
   L-Lactate ⇌  (extracellular space)

79. Lactose exchange
   Lactose ⇌  (extracellular space)

80. L-Leucine exchange
   L-Leucine ⇌  (extracellular space)

81. Laminaribiose exchange
   Laminaribiose ⇌  (extracellular space)

82. L-Lysine exchange
   L-Lysine ⇌  (extracellular space)

83. EX_m4po_e
   4-methylphenol ⇌  (extracellular space)

84. Maltose exchange
   Maltose ⇌  (extracellular space)

85. EX malthp LPAREN e RPAREN
   Maltoheptaose ⇌  (extracellular space)

86. Maltohexaose exchange
   Maltohexaose ⇌  (extracellular space)

87. Maltotriose exchange
   Maltotriose ⇌  (extracellular space)

88. D-Mannose exchange
   D-Mannose ⇌  (extracellular space)

89. Melibiose exchange
   Melibiose ⇌  (extracellular space)

90. Met L ala L exchange
   Met L ala L C8H16N2O3S ⇌  (extracellular space)

91. D-Methionine exchange
   D-Methionine ⇌  (extracellular space)

92. L-Methionine exchange
   L-Methionine ⇌  (extracellular space)

93. Mg exchange
   Magnesium ⇌  (extracellular space)

94. Mn2+ exchange
   Manganese ⇌  (extracellular space)

95. Nitrite exchange
   Nitrite ⇌  (extracellular space)

96. Nitrate exchange
   Nitrate ⇌  (extracellular space)

97. O2 exchange
   O2 ⇌  (extracellular space)

98. Octadecenoate (n-C18:1) exchange
   Octadecenoate (n-C18:1) ⇌  (extracellular space)

99. Ornithine exchange
   Ornithine ⇌  (extracellular space)

100. L-Phenylalanine exchange
   L-Phenylalanine ⇌  (extracellular space)

101. Phosphate exchange
   Phosphate ⇌  (extracellular space)

102. Propionate exchange
   Propionate (n-C3:0) ⇌  (extracellular space)

103. L-Proline exchange
   L-Proline ⇌  (extracellular space)

104. EX_prohisglu_e
   Proline-histidine-glutamine tripeptide ⇌  (extracellular space)

105. Putrescine exchange
   Putrescine ⇌  (extracellular space)

106. Pyoverdine  P putida specific  exchange
   Pyoverdine P putida specific ⇌  (extracellular space)

107. Raffinose exchange
   Raffinose ⇌  (extracellular space)

108. D-Ribose exchange
   D-Ribose ⇌  (extracellular space)

109. Riboflavin exchange
   Riboflavin C17H20N4O6 ⇌  (extracellular space)

110. L-Rhamnose exchange
   L-Rhamnose ⇌  (extracellular space)

111. D-Sorbitol exchange
   D-Sorbitol ⇌  (extracellular space)

112. L-Serine exchange
   L-Serine ⇌  (extracellular space)

113. EX_serglugly_e
   Serine-glutamine-glycine tripeptide ⇌  (extracellular space)

114. Spermidine exchange
   Spermidine ⇌  (extracellular space)

115. Succinate exchange
   Succinate ⇌  (extracellular space)

116. Sucrose exchange
   Sucrose ⇌  (extracellular space)

117. Taurine exchange
   Taurine ⇌  (extracellular space)

118. EX_tgt_e
   Tagatose ⇌  (extracellular space)

119. Thiamin exchange
   Thiamin ⇌  (extracellular space)

120. L-Threonine exchange
   L-Threonine ⇌  (extracellular space)

121. L-Tryptophan exchange
   L-Tryptophan ⇌  (extracellular space)

122. L-Tyrosine exchange
   L-Tyrosine ⇌  (extracellular space)

123. Undecaprenyl diphosphate exchange
   Undecaprenyl diphosphate ⇌  (extracellular space)

124. Undecaprenyl phosphate exchange
   Undecaprenyl phosphate ⇌  (extracellular space)

125. Urea exchange
   Urea ⇌  (extracellular space)

126. L-Valine exchange
   L-Valine ⇌  (extracellular space)

127. Xylotriose exchange
   Xylotriose ⇌  (extracellular space)

128. D-Xylose exchange
   D-Xylose ⇌  (extracellular space)

129. Xylan (4 backbone units, 1 glcur side chain) exchange
   Xylan (4 backbone units, 1 glcur side chain) ⇌  (extracellular space)

130. Xylan (8 backbone units, 2 glcur side chain) exchange
   Xylan (8 backbone units, 2 glcur side chain) ⇌  (extracellular space)

131. Xylobiose exchange
   Xylobiose ⇌  (extracellular space)

132. Zinc exchange
   Zinc ⇌  (extracellular space)

133. Biomass reaction
   0.000223 10-Formyltetrahydrofolate + 0.513689 L-Alanine + 0.000223 S-Adenosyl-L-methionine + 0.295792 L-Arginine + 0.241055 L-Asparagine + 0.241055 L-Aspartate + 54.1248 ATP + 0.005205 Calcium + 0.005205 Chloride + 0.000576 CoA + 0.0001 Co2+ + 0.133508 CTP + 0.000709 Copper + 0.09158 L-Cysteine + 0.026166 DATP + 0.027017 DCTP + 0.027017 DGTP + 0.026166 DTTP + 0.000223 FAD + 0.006715 Fe2+ + 0.007808 Iron (Fe3+) + 0.26316 L-Glutamine + 0.26316 L-Glutamate + 0.612638 Glycine + 0.215096 GTP + 48.6015 H2O + 0.094738 L-Histidine + 0.290529 L-Isoleucine + 0.195193 Potassium + 0.450531 L-Leucine + 0.343161 L-Lysine + 0.153686 L-Methionine + 0.008675 Magnesium + 0.000223 5,10-Methylenetetrahydrofolate + 0.000691 Manganese + 0.0001 Menaquinol 8 + 0.001831 NAD+ + 0.000447 NADP+ + 0.185265 L-Phenylalanine + 0.221055 L-Proline + 0.000223 Pyridoxal 5'-phosphate + 0.000223 Riboflavin C17H20N4O6 + 0.215792 L-Serine + 0.004338 Sulfate + 0.000223 5,6,7,8-Tetrahydrofolate + 0.000223 Thiamine diphosphate + 0.253687 L-Threonine + 0.056843 L-Tryptophan + 0.137896 L-Tyrosine + 0.1 Undecaprenyl-diphospho-N-acetylmuramoyl-(N-acetylglucosamine)-L-ala-D-glu-meso-2,6-diaminopimeloyl-D-ala-D-ala + 0.144104 UTP + 0.423162 L-Valine + 0.000341 Zinc → 53.95 ADP + 53.95 H+ + 53.9457 Phosphate + 0.773903 Diphosphate  (cytosol)